One subsystem of Gut microbiome atlas model msp_0198, a genome-scale metabolic model of Coprobacter secundus == Gabonia massiliensis (metagenomic species pangenome msp_0198): 5 reactions.
The model file names no subsystems; reactions are grouped by the subsystem or pathway that their identifiers have in BiGG, VMH, KEGG or MetaCyc, so a group may be only a fragment of its pathway.

1. Biotin:CoA ligase (AMP-forming), EC 6.2.1.11, 6.3.4.9, 6.3.4.10, 6.3.4.11, 6.3.4.15
   PPi + Biotinyl-5-AMP => ATP + H+ + BIOT  (cytosol)

2. 7,8-Diaminononanoate:carbon-dioxide cyclo-ligase, EC 6.3.3.3
   ATP + CO2 + 7-8-Diaminononanoate => ADP + Phosphate + 3 H+ + Dethiobiotin  (cytosol)

3. 6-Carboxyhexanoyl-CoA:L-alanine C-carboxyhexanoyltransferase, EC 2.3.1.47
   L-Alanine + H+ + Pimeloyl-CoA => CoA + CO2 + 8-Amino-7-oxononanoate  (cytosol)

4. S-Adenosyl-L-methionine:8-amino-7-oxononanoate aminotransferase, EC 2.6.1.62
   7-8-Diaminononanoate + S-Adenosyl-4-methylthio-2-oxobutanoate => S-Adenosyl-L-methionine + 8-Amino-7-oxononanoate  (cytosol)

5. Biotinyl-5'-AMP:apo-[carboxylase] ligase (AMP-forming), EC 6.3.4.9, 6.3.4.10, 6.3.4.11, 6.3.4.15
   Biotinyl-5-AMP + Apo-[carboxylase] => AMP + Holo-[carboxylase]  (cytosol)

Subsystem: Biotin metabolism